# Phenylalanine, tyrosine and tryptophan biosynthesis - Bacillus thuringiensis Bt407
KEGG pathway btg00400
Organism: Bacillus thuringiensis Bt407 (Prokaryotes > Bacteria > Bacilli > Bacillus)
Derived from the reference map by orthology, which does not show that the pathway is active here.
Class: Metabolism > Amino acid metabolism

[Shikimate pathway, phosphoenolpyruvate + erythrose-4P => chorismate (module M00022, complete in this genome)]
Step 1: Phosphoenolpyruvate + D-Erythrose 4-phosphate => 2-Dehydro-3-deoxy-D-arabino-heptonate 7-phosphate. Phosphoenolpyruvate + D-Erythrose 4-phosphate + H2O <=> 2-Dehydro-3-deoxy-D-arabino-heptonate 7-phosphate + Orthophosphate (R01826, EC 2.5.1.54). Catalysed by 3-deoxy-7-phosphoheptulonate synthase: aroA3 (BTB_c48310); 3-deoxy-7-phosphoheptulonate synthase / chorismate mutase: aroA2 (BTB_c30720).
Step 2: 2-Dehydro-3-deoxy-D-arabino-heptonate 7-phosphate => 3-Dehydroquinate. 2-Dehydro-3-deoxy-D-arabino-heptonate 7-phosphate <=> 3-Dehydroquinate + Orthophosphate (R03083, EC 4.2.3.4). Catalysed by 3-dehydroquinate synthase: aroB (BTB_c15580).
Step 3: 3-Dehydroquinate <=> 3-Dehydroshikimate. 3-Dehydroquinate <=> 3-Dehydroshikimate + H2O (R03084, EC 4.2.1.10). Catalysed by 3-dehydroquinate dehydratase II: aroQ (BTB_c43410).
Step 4: 3-Dehydroshikimate <=> Shikimate. Shikimate + NADP+ <=> 3-Dehydroshikimate + NADPH + H+ (R02413, EC 1.1.1.25). Catalysed by shikimate dehydrogenase: aroE (BTB_c44760).
Step 5: Shikimate => Shikimate 3-phosphate. ATP + Shikimate <=> ADP + Shikimate 3-phosphate (R02412, EC 2.7.1.71). Catalysed by shikimate kinase: aroK (BTB_c43760).
Step 6: Shikimate 3-phosphate <=> 5-O-(1-Carboxyvinyl)-3-phosphoshikimate. Phosphoenolpyruvate + Shikimate 3-phosphate <=> Orthophosphate + 5-O-(1-Carboxyvinyl)-3-phosphoshikimate (R03460, EC 2.5.1.19). Catalysed by 3-phosphoshikimate 1-carboxyvinyltransferase: aroA1 (BTB_c30680).
Step 7: 5-O-(1-Carboxyvinyl)-3-phosphoshikimate => Chorismate. 5-O-(1-Carboxyvinyl)-3-phosphoshikimate <=> Chorismate + Orthophosphate (R01714, EC 4.2.3.5). Catalysed by chorismate synthase: aroC1 (BTB_c15570), aroC2 (BTB_c30710).

[Tryptophan biosynthesis, chorismate => tryptophan (module M00023, complete in this genome)]
Step 1: Chorismate => Anthranilate. Chorismate + Ammonia <=> Anthranilate + Pyruvate + H2O (R00985, EC 4.1.3.27). Catalysed by anthranilate synthase component I: trpE (BTB_c12830); anthranilate synthase component II: trpGD (BTB_c12840). Alternatively: Chorismate + L-Glutamine <=> Anthranilate + Pyruvate + L-Glutamate (R00986, EC 4.1.3.27). Catalysed by anthranilate synthase component I: trpE; anthranilate synthase component II: trpGD.
Step 2: Anthranilate <=> N-(5-Phospho-D-ribosyl)anthranilate. N-(5-Phospho-D-ribosyl)anthranilate + Diphosphate <=> Anthranilate + 5-Phospho-alpha-D-ribose 1-diphosphate (R01073, EC 2.4.2.18). Catalysed by anthranilate phosphoribosyltransferase: trpD (BTB_c12850).
Step 3: N-(5-Phospho-D-ribosyl)anthranilate <=> 1-(2-Carboxyphenylamino)-1-deoxy-D-ribulose 5-phosphate (R03509, EC 5.3.1.24). Catalysed by phosphoribosylanthranilate isomerase: trpF (BTB_c12870).
Step 4: 1-(2-Carboxyphenylamino)-1-deoxy-D-ribulose 5-phosphate <=> Indoleglycerol phosphate. 1-(2-Carboxyphenylamino)-1-deoxy-D-ribulose 5-phosphate <=> Indoleglycerol phosphate + CO2 + H2O (R03508, EC 4.1.1.48). Catalysed by indole-3-glycerol phosphate synthase: trpC (BTB_c12860).
Step 5: Indoleglycerol phosphate <=> L-Tryptophan. L-Serine + Indoleglycerol phosphate <=> L-Tryptophan + D-Glyceraldehyde 3-phosphate + H2O (R02722, EC 4.2.1.20). Catalysed by tryptophan synthase alpha chain: trpA (BTB_c12890); tryptophan synthase beta chain: trpB (BTB_c12880).

[Further reactions]
Chorismate <=> Prephenate (R01715, EC 5.4.99.5). Catalysed by 3-deoxy-7-phosphoheptulonate synthase / chorismate mutase: aroA2.
Prephenate => Phenylpyruvate. Prephenate <=> Phenylpyruvate + H2O + CO2 (R01373, EC 4.2.1.51). Catalysed by prephenate dehydratase: pheA (BTB_c45720).
Phenylpyruvate <=> L-Phenylalanine. L-Phenylalanine + 2-Oxoglutarate <=> Phenylpyruvate + L-Glutamate (R00694, EC 2.6.1.1, 2.6.1.9). Catalysed by aspartate aminotransferase: aspC (BTB_c15860); histidinol-phosphate aminotransferase: hisC1 (BTB_c15590), hisC2 (BTB_c30700).
Prephenate <=> 3-(4-Hydroxyphenyl)pyruvate. Prephenate + NAD+ <=> 3-(4-Hydroxyphenyl)pyruvate + CO2 + NADH + H+ (R01728, EC 1.3.1.12). Catalysed by prephenate dehydrogenase: tyrA (BTB_c30690).
3-(4-Hydroxyphenyl)pyruvate <=> L-Tyrosine. L-Tyrosine + 2-Oxoglutarate <=> 3-(4-Hydroxyphenyl)pyruvate + L-Glutamate (R00734, EC 2.6.1.1, 2.6.1.9). Catalysed by aspartate aminotransferase: aspC; histidinol-phosphate aminotransferase: hisC1, hisC2.
L-Arogenate => L-Phenylalanine. L-Arogenate <=> L-Phenylalanine + H2O + CO2 (R00691, EC 4.2.1.51). Catalysed by prephenate dehydratase: pheA.
Indoleglycerol phosphate <=> Indole. Indoleglycerol phosphate <=> Indole + D-Glyceraldehyde 3-phosphate (R02340, EC 4.2.1.20). Catalysed by tryptophan synthase alpha chain: trpA; tryptophan synthase beta chain: trpB.
Indole => L-Tryptophan. L-Serine + Indole <=> L-Tryptophan + H2O (R00674, EC 4.2.1.20). Catalysed by tryptophan synthase alpha chain: trpA; tryptophan synthase beta chain: trpB.
L-Phenylalanine => Phenylpyruvate. L-Phenylalanine + H2O + Oxygen <=> Phenylpyruvate + Ammonia + Hydrogen peroxide (R00689, EC 1.4.3.2). Catalysed by L-amino-acid oxidase: yobN1 (BTB_c19930), yobN2 (BTB_c20850).
L-Phenylalanine => L-Tyrosine. Tetrahydrobiopterin + L-Phenylalanine + Oxygen <=> Dihydrobiopterin + L-Tyrosine + H2O (R01795, EC 1.14.16.1). Catalysed by phenylalanine-4-hydroxylase: BTB_c44980.
L-Tyrosine => 3-(4-Hydroxyphenyl)pyruvate. L-Tyrosine + H2O + Oxygen <=> 3-(4-Hydroxyphenyl)pyruvate + Ammonia + Hydrogen peroxide (R00729, EC 1.4.3.2). Catalysed by L-amino-acid oxidase: yobN1, yobN2.

[Modules complete in this genome]
Shikimate pathway, phosphoenolpyruvate + erythrose-4P => chorismate (M00022)
Tryptophan biosynthesis, chorismate => tryptophan (M00023)
